Generic genome-scale metabolic model of Homo sapiens (QuantitativeBiology/ai-hackathon-humangem): genome-scale metabolic model of Homo sapiens
File medium-df1e07f86396d1c6_human2-2.1.1_P1.xml.gz in the GitHub repository QuantitativeBiology/ai-hackathon-humangem.
note: Genome-scale metabolic models are valuable tools to study metabolism and provide a scaffold for the integrative analysis of omics data. This is the latest version of Human-GEM, which is a genome-scale metabolic model of a generic human cell. The objective of Human-GEM is to serve as a community model for enabling integrative and mechanistic studies of human metabolism.
release_status: release candidate (P1 per D11; built before T1)
model_id: medium-df1e07f86396d1c6
medium: M2(f=1) DMEM+alanine+asparagine+aspartate+glutamate+proline
medium_source_tier: attribution:5
git_commit: b200324e1cd2eb5a760e6213f188eb33fa0dc7ac
input_shas: {"data/Human-GEM-main/data/metabolicTasks/metabolicTasks_Essential.txt": "d0c58503fc44d1eb49ea1b89f4cc90930a06bcd2c3972083c0986cfb126a0f18", "data/Human-GEM-main/model/Human-GEM.xml": "dc0efd8009a8b680bde7040440f2e3592027dd118833445092ebd8d7bc425ddf", "data/depmap/Model.csv": "65eb1895800e71a963a3ab56e5d08c8d006cb0d9e7aa68f7e34a3810a2a3cbc7", "results/m6/scores/line_assignment.tsv": "ab0faa7b5b4e8f2638fa814d20a967f53edde7b82baa792d1dd3f9807e734858", "results/m6/scores/w3_mev.tsv": "4fe6bb5a8dc5f4cb22319287ccb9749cf267674bc22f215240058f236331fefd", "results/m6/sweeps/catalog.tsv": "c7b906bf2b31340fcab1f5ac0510a2916bcaadc822383a0125911048721d9cb2", "results/m6/sweeps/ratio_r_human2.parquet": "6567160983d0f6d86eb3b365be7ac9278f868fe0e1959ccd040577d82a47753c", "results/w2/controls/line_sweeps.tsv": "404018a7ec576e3dcb1d0467f758dcf9653715e286636c5ee5119f5cb21af42e", "results/w2/floor/floor.tsv": "7f6f44ddbd1d82944560d7815f520bc904d41430d945d34d412e8da72434a4b2", "results/w2/floor/floor_mult.tsv": "c691d206f1c1b33ed5668b3e82b1ea71f10eee5f9927e2a7127300d4fbbc5e7b", "results/w2/floor/requirements.tsv": "8365032f180e4dd050ceeca50abae69f7211da5d52f5decb56c40dba2f5b74cc", "results/w2/ko/ratio_r_human2.parquet": "53b606cb2bd24f6e239e886a8858934c69a5f99b004541404db401fe423ae4a9", "results/w2/media_library/compositions.tsv": "1ae56834254ba1991d25461e1d950962e00f6cd23a5f2ce0c72832d2b2cd8326", "results/w2/media_library/exchange_map.tsv": "b38111abb246e55955b4ca6b65869a3d8e0d84136
repaired_reactions: none (generic parent; no context family, nothing pruned or re-opened)

The model has 12748 reactions, 8374 metabolites and 2870 genes. Metabolites by compartment: cytosol 3298, extracellular 1654, endoplasmic reticulum 968, mitochondria 931, peroxisome 502, lysosome 449, Golgi apparatus 358, nucleus 212, inner mitochondria 2.

Subsystems (reactions, genes):
- Transport reactions: 4018, 538
- Exchange/demand reactions: 1652, 0
- Drug metabolism: 572, 54
- Fatty acid oxidation: 437, 70
- Peptide metabolism: 251, 6
- Bile acid biosynthesis: 233, 87
- Formation and hydrolysis of cholesterol esters: 179, 4
- Leukotriene metabolism: 170, 180
- Isolated: 155, 509
- Phenylalanine, tyrosine and tryptophan biosynthesis: 155, 120
- Xenobiotics metabolism: 155, 106
- Arachidonic acid metabolism: 138, 105
- Carnitine shuttle (endoplasmic reticular): 131, 6
- Nucleotide metabolism: 125, 148
- Sphingolipid metabolism: 125, 118
- Carnitine shuttle (mitochondrial): 112, 7
- Purine metabolism: 109, 130
- Glycerophospholipid metabolism: 103, 108
- Arginine and proline metabolism: 98, 56
- N-glycan metabolism: 95, 69
- Retinol metabolism: 94, 122
- Inositol phosphate metabolism: 93, 99
- Steroid metabolism: 90, 62
- Miscellaneous: 81, 104
- Tyrosine metabolism: 77, 50
- Glycerolipid metabolism: 76, 64
- Keratan sulfate degradation: 76, 13
- Pyrimidine metabolism: 76, 63
- Fatty acid biosynthesis: 75, 26
- Omega-3 fatty acid metabolism: 74, 52
- Acyl-CoA hydrolysis: 68, 9
- Fatty acid activation (cytosolic): 67, 14
- Prostaglandin biosynthesis: 67, 48
- Estrogen metabolism: 66, 65
- Folate metabolism: 64, 18
- Glycine, serine and threonine metabolism: 60, 57
- Eicosanoid metabolism: 59, 41
- Omega-6 fatty acid metabolism: 59, 38
- Keratan sulfate biosynthesis: 59, 21
- Carnitine shuttle (cytosolic): 57, 3
- Beta oxidation of even-chain fatty acids (mitochondrial): 57, 15
- Fatty acid activation (endoplasmic reticular): 55, 10
- Cholesterol metabolism: 53, 30
- Valine, leucine, and isoleucine metabolism: 52, 57
- Glycosphingolipid biosynthesis-lacto and neolacto series: 51, 27
- Pool reactions: 48, 11
- Beta oxidation of even-chain fatty acids (peroxisomal): 48, 10
- Cysteine and methionine metabolism: 46, 42
- Blood group biosynthesis: 45, 20
- Chondroitin / heparan sulfate biosynthesis: 45, 43
- Chondroitin sulfate degradation: 44, 16
- Fatty acid metabolism: 44, 10
- Vitamin E metabolism: 43, 81
- Glycolysis / Gluconeogenesis: 43, 69
- Lysine metabolism: 42, 50
- Alanine, aspartate and glutamate metabolism: 42, 35
- Starch and sucrose metabolism: 38, 28
- Beta oxidation of odd-chain fatty acids (mitochondrial): 38, 11
- Beta oxidation of unsaturated fatty acids (n-9) (peroxisomal): 38, 9
- Amino sugar and nucleotide sugar metabolism: 38, 31
- Glycosphingolipid biosynthesis-ganglio series: 37, 25
- Nicotinate and nicotinamide metabolism: 36, 43
- Androgen metabolism: 36, 22
- Linoleate metabolism: 35, 59
- Protein degradation: 35, 18
- Tricarboxylic acid cycle and glyoxylate/dicarboxylate metabolism: 34, 44
- Bile acid recycling: 33, 16
- Pyruvate metabolism: 32, 44
- Fatty acid biosynthesis (even-chain): 32, 6
- Fatty acid biosynthesis (unsaturated): 32, 15
- Glycosylphosphatidylinositol (GPI)-anchor biosynthesis: 31, 27
- Heparan sulfate degradation: 30, 13
- Fatty acid biosynthesis (odd-chain): 29, 1
- Porphyrin metabolism: 28, 22
- Cholesterol biosynthesis 1 (Bloch pathway): 27, 19
- Biopterin metabolism: 27, 12
- Vitamin D metabolism: 26, 8
- Pentose phosphate pathway: 26, 25
- Propanoate metabolism: 25, 31
- Glycosphingolipid metabolism: 25, 60
- Pantothenate and CoA metabolism: 25, 13
- Protein assembly: 24, 13
- Fructose and mannose metabolism: 23, 27
- Metabolism of other amino acids: 23, 27
- Beta oxidation of poly-unsaturated fatty acids (mitochondrial): 22, 8
- Beta oxidation of unsaturated fatty acids (n-9) (mitochondrial): 21, 12
- Aminoacyl-tRNA biosynthesis: 21, 21
- Acylglycerides metabolism: 20, 37
- Phosphatidylinositol phosphate metabolism: 20, 21
- Fatty acid elongation (even-chain): 20, 15
- Beta oxidation of phytanic acid (peroxisomal): 20, 14
- Histidine metabolism: 20, 43
- Serotonin and melatonin biosynthesis: 20, 41
- Galactose metabolism: 19, 22
- O-glycan metabolism: 19, 31
- Terpenoid backbone biosynthesis: 18, 15
- Beta oxidation of di-unsaturated fatty acids (n-6) (peroxisomal): 18, 10
- Beta oxidation of di-unsaturated fatty acids (n-6) (mitochondrial): 18, 13
- Artificial reactions: 17, 0
- Tryptophan metabolism: 17, 21
- Beta oxidation of unsaturated fatty acids (n-7) (mitochondrial): 17, 12
- Glutathione metabolism: 17, 32
- Beta-alanine metabolism: 16, 18
- Ether lipid metabolism: 16, 42
- Cholesterol biosynthesis 3 (Kandustch-Russell pathway): 16, 9
- Pentose and glucuronate interconversions: 16, 10
- Ascorbate and aldarate metabolism: 15, 10
- Sulfur metabolism: 14, 25
- Beta oxidation of branched-chain fatty acids (mitochondrial): 13, 9
- Biotin metabolism: 12, 2
- Butanoate metabolism: 12, 16
- Fatty acid elongation (odd-chain): 12, 15
- Fatty acid desaturation (even-chain): 12, 5
- Dietary fiber binding: 12, 0
- Glycosphingolipid biosynthesis-globo series: 11, 14
- Glucocorticoid biosynthesis: 11, 8
- Vitamin B6 metabolism: 11, 7
- Ubiquinone synthesis: 10, 3
- Vitamin A metabolism: 10, 7
- ROS detoxification: 10, 4
- Oxidative phosphorylation: 10, 101
- C5-branched dibasic acid metabolism: 9, 6
- Carnitine shuttle (peroxisomal): 8, 6
- Beta oxidation of unsaturated fatty acids (n-7) (peroxisomal): 8, 9
- Protein modification: 8, 8
- Thiamine metabolism: 7, 6
- Riboflavin metabolism: 7, 9
- Phenylalanine metabolism: 6, 3
- Lipoic acid metabolism: 5, 11
- Cholesterol biosynthesis 2: 4, 3
- Ubiquinone and other terpenoid-quinone biosynthesis: 4, 1
- Heme degradation: 3, 3
- Vitamin B12 metabolism: 3, 2
- Alkaloids biosynthesis: 2, 0
- Vitamin C metabolism: 2, 3
- Fatty acid desaturation (odd-chain): 2, 2
- Vitamin B2 metabolism: 2, 2
- Hippurate metabolism: 2, 0
- octane oxidation: 2, 3
- Toluene degradation: 2, 1
- Insect hormone biosynthesis: 2, 1
- Urea cycle: 1, 0
- Beta oxidation of odd-chain fatty acids (peroxisomal): 1, 0
- Glyoxylate and dicarboxylate metabolism: 1, 2
- Triacylglycerol synthesis: 1, 0
- Fatty acid degradation: 1, 1

Biomass reaction alanine to biomass conversion: alanine [cytosol] + arginine [cytosol] + asparagine [cytosol] + aspartate [cytosol] + cholesterol [cytosol] + cholesterol-ester pool [endoplasmic reticulum] + CL pool [cytosol] + cofactors and vitamins [cytosol] + cysteine [cytosol] + DNA [nucleus] + DNA-5-methylcytosine [nucleus] + glutamate [cytosol] + glutamine [cytosol] + glycine [cytosol] + histidine [cytosol] + isoleucine [cytosol] + leucine [cytosol] + lipid droplet [cytosol] + lysine [cytosol] + methionine [cytosol] + phenylalanine [cytosol] + phosphatidate-LD-TAG pool [cytosol] + PI pool [cytosol] + proline [cytosol] + RNA [cytosol] + serine [cytosol] + SM pool [cytosol] + threonine [cytosol] + tryptophan [cytosol] + tyrosine [cytosol] + valine [cytosol] + glycogen [cytosol] => biomass [cytosol]

Biomass reaction Generic Human Biomass Reaction: 0.505626 alanine [cytosol] + 0.35926 arginine [cytosol] + 0.279425 asparagine [cytosol] + 0.352607 aspartate [cytosol] + 20.7045 ATP [cytosol] + 0.020401 cholesterol [cytosol] + 0.011658 CL pool [cytosol] + 0.039036 CTP [cytosol] + 0.046571 cysteine [cytosol] + 0.013183 dATP [nucleus] + 0.009442 dCTP [nucleus] + 0.009898 dGTP [nucleus] + 0.013091 dTTP [nucleus] + 0.275194 glucose-6-phosphate [cytosol] + 0.385872 glutamate [cytosol] + 0.325996 glutamine [cytosol] + 0.538891 glycine [cytosol] + 0.036117 GTP [cytosol] + 20.6508 H2O [cytosol] + 0.126406 histidine [cytosol] + 0.286078 isoleucine [cytosol] + 0.545544 leucine [cytosol] + 0.592114 lysine [cytosol] + 0.153018 methionine [cytosol] + 0.154463 PC-LD pool [cytosol] + 0.055374 PE-LD pool [cytosol] + 0.002914 PG-CL pool [cytosol] + 0.259466 phenylalanine [cytosol] + 0.023315 PI pool [cytosol] + 0.412484 proline [cytosol] + 0.005829 PS-LD pool [cytosol] + 0.392525 serine [cytosol] + 0.017486 SM pool [cytosol] + 0.31269 threonine [cytosol] + 0.013306 tryptophan [cytosol] + 0.159671 tyrosine [cytosol] + 0.053446 UTP [cytosol] + 0.352607 valine [cytosol] => 20.6508 ADP [cytosol] + 20.6508 H+ [cytosol] + 20.6508 Pi [cytosol] + biomass [cytosol]